Pathway: Cationic antimicrobial peptide (CAMP) resistance - Sporosarcina sp. PTS2304
KEGG pathway spos01503
Organism: Sporosarcina sp. PTS2304 (Prokaryotes > Bacteria > Bacilli > Sporosarcina)
Genes are placed on KEGG's reference pathway by orthology. The organism may not use every step.
Only part of this genome's gene assignments is listed here.
Class: Human Diseases > Drug resistance: antimicrobial

Genes:
* DV702_10635: response regulator [K07662]
